One subsystem of universe_draft (cdanielmachado/carveme), a genome-scale metabolic model of an organism or community that the file does not name: 21 reactions.
The model file names no subsystems; reactions are grouped by the subsystem or pathway that their identifiers have in BiGG, VMH, KEGG or MetaCyc, so a group may be only a fragment of its pathway.

1. Adenosine 5'-phosphosulfate reductase;, EC 1.8.4.10
   Adenosine 5'-phosphosulfate + Reduced thioredoxin ⇌ AMP + 2 H+ + Sulfite + Oxidized thioredoxin  (cytosol)

2. FMNH2 dependent monooxygenase  pentanesulfonate
   Reduced FMN + O2 + Pentanesulfonate ⇌ FMN + H+ + H2O + Sulfite + Pentanal  (cytosol)

3. FMNH2 dependent monooxygenase
   Reduced FMN + O2 + Taurine ⇌ Aminoacetaldehyde + FMN + H+ + H2O + Sulfite  (cytosol)

4. Aminoacetaldehyde oxidation
   Aminoacetaldehyde + H2O + NAD+ ⇌ Glycine + 2 H+ + NADH  (cytosol)

5. Sulfite oxidase, EC 1.8.3.1
   H2O + O2 + Sulfite ⇌ H+ + Hydrogen peroxide + Sulfate  (cytosol)

6. Aryl-sulfate sulfohydrolase
   H2O + Aryl sulfate ⇌ 2 H+ + Sulfate + Phenol  (cytosol)

7. 3'-Phosphoadenylylsulfate:phenol sulfotransferase
   3'-Phosphoadenylyl sulfate + Phenol ⇌ Adenosine 3',5'-bisphosphate + Aryl sulfate  (cytosol)

8. PAPSSH, EC 3.6.2.2
   2 H+ + Adenosine 3',5'-bisphosphate + Sulfate ⇌ H2O + 3'-Phosphoadenylyl sulfate  (cytosol)

9. Sulfite reductase (ferredoxin dependent)
   8 H+ + Sulfite + 3 Ferredoxin (reduced form 4:2) ⇌ 3 H2O + Hydrogen sulfide + 3 Ferredoxin (oxidized form 4:2)  (cytosol)

10. Sulfite reductase (NADPH2), EC 1.8.1.2
   5 H+ + 3 NADPH + Sulfite ⇌ 3 H2O + Hydrogen sulfide + 3 NADP+  (cytosol)

11. Thiosulfate Reductase, EC 2.8.1.3
   2 Reduced glutathione + Thiosulfate ⇌ Oxidized glutathione + Hydrogen sulfide + Sulfite  (cytosol)

12. 1D-myo-inositol 2-Acetamido-2-deoxy-D-glucopyranoside deacetylase
   H2O + 1D-myo-inositol 2-Acetamido-2-deoxy-D-glucopyranoside ⇌ Acetate + 1D-myo-inositol 2-deoxy-D-glucopyranoside  (cytosol)

13. MSHAMID
   H2O + Bimane conjugated mycothiol (mtb) ⇌ 1D-myo-inositol 2-deoxy-D-glucopyranoside + Acetyl-cystine-bimane  (cytosol)

14. MDFDH
   NAD+ + Mycothiol conjugated methanol ⇌ H+ + NADH + Mycothiol conjugated aldehyde  (cytosol)

15. Mycothiol synthase
   Acetyl-CoA + Cys-1D-myo-inositol 2-deoxy-D-glucopyranoside ⇌ CoA + Mycothiol (reduced)  (cytosol)

16. Metanesulfonate reductase  NADPH2, EC 1.8.2.2
   3 H2O + 3 NADP+ + Methanethiol ⇌ 4 H+ + Methanesulfonate + 3 NADPH  (cytosol)

17. Sulfite oxidase, mitochondria, EC 1.8.3.1
   H2O + O2 + Sulfite ⇌ Hydrogen peroxide + H+ + Sulfate  (mitochondria)

18. Sulfite reductase (menaquinol) periplasmic
   3 Menaquinol 8 [cytosol] + 2 H+ [periplasm] + Sulfite [periplasm] ⇌ 3 Menaquinone 8 [cytosol] + 3 H2O [periplasm] + Hydrogen sulfide [periplasm]

19. Sulfite reductase (cytochrome) periplasmic
   8 H+ + Sulfite + 6 Periplasmic cytochromes c type - reduced ⇌ 3 H2O + Hydrogen sulfide + 6 Periplasmic cytochromes c type oxidized  (periplasm)

20. Sulfite reductase (ferredoxin), EC 1.8.7.1
   6 Reduced ferredoxin + Sulfite ⇌ 6 Oxidized ferredoxin + 6 H+ + 3 H2O + Hydrogen sulfide  (chloroplast)

21. Thiosulfate formation, spontaneous
   Sulfite + Sulfur ⇌ H+ + Thiosulfate  (extracellular space)

Subsystem: Sulfur metabolism